EMBL GEMs Acaricomes phytoseiuli DSM 14247: Alternate Carbon Metabolism
Organism: Acaricomes phytoseiuli DSM 14247
53 reactions and 43 genes.
The model file names no subsystems; reactions are grouped by the subsystem or pathway that their identifiers have in BiGG, VMH, KEGG or MetaCyc, so a group may be only a fragment of its pathway.

- 5-Dehydro-D-gluconate + H+ + NADPH <-> D-Gluconate + NADP+ in the cytosol. 5-dehydro-D-gluconate reductase (EC 1.1.1.69), encoded by WP_043568150.1.
- ATP + D-Gluconate -> 6-Phospho-D-gluconate + ADP + H+ in the cytosol. Gluconokinase (EC 2.7.1.12), encoded by WP_083906629.1.
- N-acetylmuramate 6-phosphate + H2O -> N-Acetyl-D-glucosamine 6-phosphate + D-Lactate in the cytosol. N-acetylmuramate 6-phosphate hydrolase (EC 4.2.1.126), no gene assigned.
- N-Acetyl-D-glucosamine 6-phosphate + H2O -> Acetate + D-Glucosamine 6-phosphate in the cytosol. N-acetylglucosamine-6-phosphate deacetylase (EC 3.5.1.25), encoded by WP_018135769.1.
- D-Glucosamine 6-phosphate + H2O -> D-Fructose 6-phosphate + Ammonium in the cytosol. Glucosamine-6-phosphate deaminase (EC 3.5.99.6), encoded by WP_018135760.1 or WP_043568275.1.
- D-Mannose 6-phosphate <-> D-Fructose 6-phosphate in the cytosol. Mannose-6-phosphate isomerase (EC 5.3.1.8), encoded by WP_018134925.1.
- Acetaldehyde + H2O + NAD+ -> Acetate + 2 H+ + NADH in the cytosol. Aldehyde dehydrogenase (acetaldehyde, NAD) (EC 1.2.1.5), encoded by WP_018134247.1 or WP_018134890.1.
- Allantoate + 2 H+ + 2 H2O -> CO2 + 2 Ammonium + (-)-Ureidoglycolate in the cytosol. Allantoate amidohydrolase (EC 3.5.3.9), encoded by WP_018134507.1.
- ATP + D-Fructose 1-phosphate -> ADP + D-Fructose 1,6-bisphosphate + H+ in the cytosol. Fructose-1-phosphate kinase (EC 2.7.1.56), encoded by WP_018135336.1.
- H2O + Melibiose -> D-Galactose + D-Glucose in the cytosol. A-galactosidase (melibiose) (EC 3.2.1.22), encoded by WP_083906517.1.
- ATP + D-Galactose <-> ADP + Alpha-D-Galactose 1-phosphate + H+ in the cytosol. Galactokinase (EC 2.7.1.6), encoded by WP_018134945.1.
- Alpha-D-Galactose 1-phosphate + UDPglucose <-> D-Glucose 1-phosphate + UDPgalactose in the cytosol. UDPglucose--hexose-1-phosphate uridylyltransferase (EC 2.7.7.12), no gene assigned.
- Maltopentaose + Phosphate <-> D-Glucose 1-phosphate + Maltotetraose in the cytosol. Maltodextrin phosphorylase (maltopentaose) (EC 2.4.1.1), no gene assigned.
- Maltohexaose + Phosphate <-> D-Glucose 1-phosphate + Maltopentaose in the cytosol. Maltodextrin phosphorylase (maltohexaose) (EC 2.4.1.1), no gene assigned.
- Maltoheptaose + Phosphate <-> D-Glucose 1-phosphate + Maltohexaose in the cytosol. Maltodextrin phosphorylase (maltoheptaose) (EC 2.4.1.1), no gene assigned.
- D-Glucose 1-phosphate <-> D-Glucose 6-phosphate in the cytosol. Phosphoglucomutase (EC 5.4.2.5), encoded by WP_018134079.1 or WP_018135743.1.
- D-Glucose 6-phosphate + UDPglucose -> H+ + Alpha,alpha'-Trehalose 6-phosphate + UDP in the cytosol. Alpha,alpha-trehalose-phosphate synthase (UDP-forming) (EC 2.4.1.15), encoded by WP_083906477.1.
- H2O + Alpha,alpha'-Trehalose 6-phosphate -> Phosphate + Trehalose in the cytosol. Trehalose-phosphatase (EC 3.1.3.12), encoded by WP_018133667.1.
- Trehalose <-> Maltose in the cytosol. Maltose trehalose isomerase (EC 5.4.99.16), encoded by WP_051064428.1.
- H2O + Maltotetraose -> D-Glucose + Maltotriose in the cytosol. Maltodextrin glucosidase (maltotetraose), no gene assigned.
- H2O + Maltotriose -> D-Glucose + Maltose in the cytosol. Maltodextrin glucosidase (maltotriose) (EC 3.2.1.20), no gene assigned.
- UDPglucose <-> UDPgalactose in the cytosol. UDPglucose 4-epimerase (EC 5.1.3.2), encoded by WP_018134538.1.
- ATP + Glycerol -> ADP + Glycerol 3-phosphate + H+ in the cytosol. Glycerol kinase (EC 2.7.1.30), encoded by WP_018135657.1.
- D-Glucuronate <-> D-Fructuronate in the cytosol. Glucuronate isomerase (D-glucuronate) (EC 5.3.1.12), no gene assigned.
- D-Mannonate + NAD+ <-> D-Fructuronate + H+ + NADH in the cytosol. Mannonate oxidoreductase (EC 1.1.1.57), encoded by WP_018135026.1.
- ATP + D-Fructose -> ADP + D-Fructose 6-phosphate + H+ in the cytosol. Hexokinase (D-fructose:ATP) (EC 2.7.1.4), encoded by WP_018134085.1.
- Myo-Inositol + NADP+ <-> H+ + NADPH + 2-Inosose in the cytosol. Ketoinositol reductase, encoded by WP_018134830.1.
- H2O + L-Lactaldehyde + NAD+ -> 2 H+ + L-Lactate + NADH in the cytosol. Lactaldehyde dehydrogenase (EC 1.2.1.22), encoded by WP_018134890.1.
- H+ + L-Lactaldehyde + NADH <-> (S)-Propane-1,2-diol + NAD+ in the cytosol. Lacaldehyde reductase (S-propane-1,2-diol forming) (EC 1.1.1.77), encoded by WP_018134247.1.
- H2O + Oxaloacetate + Propanoyl-CoA -> 2-Methylcitrate + CoA + H+ in the cytosol. 2-methylcitrate synthase (EC 2.3.3.5), no gene assigned.
- 2-Methylcitrate -> Cis-2-Methylaconitate + H2O in the cytosol. 2-methylcitrate dehydratase (EC 4.2.1.79), encoded by WP_018134134.1.
- Cis-2-Methylaconitate + H2O <-> Methylisocitrate in the cytosol. 2-methylisocitrate dehydratase (EC 4.2.1.99), no gene assigned.
- Methylisocitrate <-> Pyruvate + Succinate in the cytosol. Methylisocitrate lyase (EC 4.1.3.30), encoded by WP_018134135.1.
- D-Mannonate -> 2-Dehydro-3-deoxy-D-gluconate + H2O in the cytosol. D-mannonate hydrolyase (EC 4.2.1.8), no gene assigned.
- ATP + CoA + Phenylacetic acid -> AMP + Phenylacetyl-CoA + Diphosphate in the cytosol. Phenylacetate-CoA ligase (EC 6.2.1.30), encoded by WP_018135066.1.
- H+ + NADPH + O2 + Phenylacetyl-CoA -> H2O + NADP+ + Ring 1,2-epoxyphenylacetyl-CoA in the cytosol. Ring 1,2-phenylacetyl-CoA epoxidase (NADPH), encoded by WP_018135056.1 and WP_018135057.1 and WP_018135058.1 and WP_018135059.1 and WP_026174735.1.
- Ring 1,2-epoxyphenylacetyl-CoA <-> 2-oxepin-2(3H)-ylideneacetyl-CoA in the cytosol. Ring 1,2-epoxyphenylacetyl-CoA isomerase (oxepin-CoA forming), no gene assigned.
- 2-oxepin-2(3H)-ylideneacetyl-CoA + 2 H2O + NADP+ -> 3-oxo-5,6-dehydrosuberyl-CoA + 2 H+ + NADPH in the cytosol. Oxepin-CoA hydrolase/ 3-oxo-5,6-dehydrosuberyl-CoA semialdehyde dehydrogenase (NADP+), encoded by WP_018135068.1.
- 3-oxo-5,6-dehydrosuberyl-CoA + CoA -> 2,3-dehydroadipyl-CoA + Acetyl-CoA in the cytosol. 3-oxo-5,6-dehydrosuberyl-CoA thiolase (EC 2.3.1.223), no gene assigned.
- 2,3-dehydroadipyl-CoA + H2O <-> (3S)-3-Hydroxyadipyl-CoA in the cytosol. 2,3-dehydroadipyl-CoA hydratase (EC 4.2.1.17), encoded by WP_018135072.1 or WP_018135137.1.
- (3S)-3-Hydroxyadipyl-CoA + NAD+ <-> H+ + NADH + 3-Oxoadipyl-CoA in the cytosol. 3-hydroxyadipyl-CoA dehydrogenase (NAD+) (EC 1.1.1.35), no gene assigned.
- 2-Phosphoglycolate + H2O -> Glycolate + Phosphate in the cytosol. Phosphoglycolate phosphatase (EC 3.1.3.18), encoded by WP_018133771.1.
- 2-Demethylmenaquinone 8 + Glycolate -> 2-Demethylmenaquinol 8 + Glyoxylate in the cytosol. Glycolate oxidase, no gene assigned.
- D-Mannose 1-phosphate <-> D-Mannose 6-phosphate in the cytosol. Phosphomannomutase (EC 5.4.2.8), encoded by WP_018133997.1 or WP_018134869.1 or WP_026174509.1.
- H2O + D-Mannose 6-phosphate -> D-Mannose + Phosphate in the cytosol. Mannose 6-phosphate phosphatase, encoded by WP_018134145.1.
- ATP + D-Mannose -> ADP + H+ + D-Mannose 6-phosphate in the cytosol. Hexokinase (D-mannose:ATP) (EC 2.7.1.7), no gene assigned.
- Phosphate + Propanoyl-CoA -> CoA + Propanoyl phosphate in the cytosol. Phosphate acetyltransferase (EC 2.3.1.8), encoded by WP_018135064.1.
- ADP + Propanoyl phosphate <-> ATP + Propionate (n-C3:0) in the cytosol. Propionate kinase (EC 2.7.2.15), encoded by WP_018133667.1 or WP_018135063.1.
- ATP + D-Ribose -> ADP + H+ + Alpha-D-Ribose 5-phosphate in the cytosol. Ribokinase (EC 2.7.1.15), encoded by WP_018134284.1.
- 2-Hydroxy-3-oxopropanoate + H+ + NADH <-> (R)-Glycerate + NAD+ in the cytosol. Tartronate semialdehyde reductase (EC 1.1.1.60), encoded by WP_018134834.1.
- (S)-3-Methyl-2-oxopentanoate + CoA + Ferredoxin (oxidized form 4:2) <-> CO2 + H+ + 2-Methylbutanoyl-CoA + Ferredoxin (reduced form 4:2) in the cytosol. 3-methyl-2-oxopentanoate dehydrogenase (ferredoxin), no gene assigned.
- D-Xylose <-> D-Xylulose in the cytosol. Xylose isomerase (EC 5.3.1.5), no gene assigned.
- ATP + D-Xylulose -> ADP + H+ + D-Xylulose 5-phosphate in the cytosol. Xylulokinase (EC 2.7.1.17), encoded by WP_018135024.1.